One subsystem of Gut microbiome atlas model msp_1457, a genome-scale metabolic model of Fenollaria massiliensis (metagenomic species pangenome msp_1457): 8 reactions.
The model file names no subsystems; reactions are grouped by the subsystem or pathway that their identifiers have in BiGG, VMH, KEGG or MetaCyc, so a group may be only a fragment of its pathway.

1. 2-Acetolactate pyruvate-lyase (carboxylating), EC 2.2.1.6, 4.1.3.18
   2 Pyruvate + H+ -> CO2 + ALCTT  (cytosol)

2. ATP:pantothenate 4'-phosphotransferase, EC 2.7.1.33, 2.7.1.34
   ATP + Pantetheine -> ADP + Phosphopantetheine  (cytosol)

3. ATP:pantetheine-4'-phosphate adenylyltransferase, EC 2.7.7.3
   ATP + Phosphopantetheine <-> PPi + Dephospho-CoA  (cytosol)

4. ATP:dephospho-CoA 3'-phosphotransferase, EC 2.7.1.24
   ATP + Dephospho-CoA -> ADP + CoA  (cytosol)

5. ATP:pantothenate 4'-phosphotransferase, EC 2.7.1.33
   ATP + N-Pantothenoylcysteine <-> ADP + (R)-4'-Phosphopantothenoyl-L-cysteine  (cytosol)

6. N-[(R)-4'-Phosphopantothenoyl]-L-cysteine carboxy-lyase, EC 4.1.1.36
   H+ + (R)-4'-Phosphopantothenoyl-L-cysteine -> CO2 + Phosphopantetheine  (cytosol)

7. ATP:pantothenate 4'-phosphotransferase, EC 2.7.1.33
   ATP + PAN -> ADP + 4-phosphopantothenate  (cytosol)

8. phosphopantothenate-cysteine ligase, EC 6.3.2.5
   CTP + L-Cysteine + 4-phosphopantothenate -> PPi + CMP + (R)-4'-Phosphopantothenoyl-L-cysteine  (cytosol)

Subsystem: Pantothenate and CoA biosynthesis